Sulfur metabolism in Enterobacter kobei
Subsystem of 208224.0 (lanl/friendlyNets), a genome-scale metabolic model of Enterobacter kobei. It holds 4 reactions and 7 genes.
The model file names no subsystems; reactions are grouped by the subsystem or pathway that their identifiers have in BiGG, VMH, KEGG or MetaCyc, so a group may be only a fragment of its pathway.

- HCN + H2S2O3 ⇌ Thiocyanate + H+ + Sulfite in the cytosol. thiosulfate:cyanide sulfurtranserase (EC 2.8.1.1), encoded by glpE or WP_023337146.1.
- 3 H2O + 3 NADP + H2S ⇌ 3 NADPH + 3 H+ + Sulfite in the cytosol. hydrogen-sulfide:NADP+ oxidoreductase (EC 1.8.1.2, 1.8.2.2), encoded by WP_023337699.1 and cysI.
- 3-phosphoadenylylsulfate + trdrd → Adenosine 3-5-bisphosphate + H+ + Sulfite + trdox in the cytosol. adenosine 3',5'-bisphosphate,sulfite:oxidized-thioredoxin oxidoreductase (3'-phosphoadenosine-5'-phosphosulfate -forming) (EC 1.8.4.8), encoded by WP_023337698.1 or trxA.
- methanesulfonate + O2 + FMNH2 → H2O + FMN + Formaldehyde + H+ + Sulfite in the cytosol. FMNH2-dependent monooxygenase (methanesulfonate) (EC 1.14.14.34), encoded by WP_193130579.1.

Genes: glpE, WP_023337146.1, WP_023337698.1, trxA, WP_193130579.1, WP_023337699.1, cysI